Fatty acid metabolism - Magallana gigas (Pacific oyster) (part 1 of 2)
KEGG pathway crg01212
Organism: Magallana gigas (Pacific oyster) (Eukaryotes > Animals > other Protostomes > Mollusks)
The steps and any description are KEGG's general ones. This genome's genes are matched to them by orthology.
Class: Pathway map

[Fatty acid biosynthesis, elongation (module M00083, complete in this genome)]
Step 1: Acetyl-[acyl-carrier protein] + Malonyl-[acyl-carrier protein] => Acetoacetyl-[acp]. Acetyl-[acyl-carrier protein] + Malonyl-[acyl-carrier protein] <=> Acetoacetyl-[acp] + CO2 + Acyl-carrier protein (R04355, EC 2.3.1.179, 2.3.1.85). Catalysed by fatty acid synthase, animal type: 105318687, 105334039, 105338805; 3-oxoacyl-[acyl-carrier-protein] synthase II: 105333760.
Step 2: Acetoacetyl-[acp] => (3R)-3-Hydroxybutanoyl-[acyl-carrier protein]. (3R)-3-Hydroxybutanoyl-[acyl-carrier protein] + NADP+ <=> Acetoacetyl-[acp] + NADPH + H+ (R04533, EC 2.3.1.85). Catalysed by fatty acid synthase, animal type: 105318687, 105334039, 105338805.
Step 3: (3R)-3-Hydroxybutanoyl-[acyl-carrier protein] => But-2-enoyl-[acyl-carrier protein]. (3R)-3-Hydroxybutanoyl-[acyl-carrier protein] <=> But-2-enoyl-[acyl-carrier protein] + H2O (R04428, EC 2.3.1.85, 4.2.1.-). Catalysed by fatty acid synthase, animal type: 105318687, 105334039, 105338805; 3-hydroxyacyl-thioester dehydratase, animal type: 105340412.
Step 4: But-2-enoyl-[acyl-carrier protein] => Butyryl-[acp]. Butyryl-[acp] + NADP+ <=> But-2-enoyl-[acyl-carrier protein] + NADPH + H+ (R04430, EC 2.3.1.85, 1.3.1.-). Catalysed by fatty acid synthase, animal type: 105318687, 105334039, 105338805; mitochondrial enoyl-[acyl-carrier protein] reductase / trans-2-enoyl-CoA reductase: 105348492.
Step 5: Butyryl-[acp] + Malonyl-[acyl-carrier protein] => 3-Oxohexanoyl-[acp]. Butyryl-[acp] + Malonyl-[acyl-carrier protein] <=> 3-Oxohexanoyl-[acp] + CO2 + Acyl-carrier protein (R04952, EC 2.3.1.179, 2.3.1.85). Catalysed by fatty acid synthase, animal type: 105318687, 105334039, 105338805; 3-oxoacyl-[acyl-carrier-protein] synthase II: 105333760.
Step 6: 3-Oxohexanoyl-[acp] => (3R)-3-Hydroxyhexanoyl-[acyl-carrier protein]. (3R)-3-Hydroxyhexanoyl-[acyl-carrier protein] + NADP+ <=> 3-Oxohexanoyl-[acp] + NADPH + H+ (R04953, EC 2.3.1.85). Catalysed by fatty acid synthase, animal type: 105318687, 105334039, 105338805.
Step 7: (3R)-3-Hydroxyhexanoyl-[acyl-carrier protein] => trans-Hex-2-enoyl-[acp]. (3R)-3-Hydroxyhexanoyl-[acyl-carrier protein] <=> trans-Hex-2-enoyl-[acp] + H2O (R04954, EC 2.3.1.85, 4.2.1.-). Catalysed by fatty acid synthase, animal type: 105318687, 105334039, 105338805; 3-hydroxyacyl-thioester dehydratase, animal type: 105340412.
Step 8: trans-Hex-2-enoyl-[acp] => Hexanoyl-[acp]. Hexanoyl-[acp] + NADP+ <=> trans-Hex-2-enoyl-[acp] + NADPH + H+ (R04956, EC 2.3.1.85, 1.3.1.-). Catalysed by fatty acid synthase, animal type: 105318687, 105334039, 105338805; mitochondrial enoyl-[acyl-carrier protein] reductase / trans-2-enoyl-CoA reductase: 105348492.
Step 9: Hexanoyl-[acp] + Malonyl-[acyl-carrier protein] => 3-Oxooctanoyl-[acp]. Hexanoyl-[acp] + Malonyl-[acyl-carrier protein] <=> 3-Oxooctanoyl-[acp] + CO2 + Acyl-carrier protein (R04957, EC 2.3.1.179, 2.3.1.85). Catalysed by fatty acid synthase, animal type: 105318687, 105334039, 105338805; 3-oxoacyl-[acyl-carrier-protein] synthase II: 105333760.
Step 10: 3-Oxooctanoyl-[acp] => (3R)-3-Hydroxyoctanoyl-[acyl-carrier protein]. (3R)-3-Hydroxyoctanoyl-[acyl-carrier protein] + NADP+ <=> 3-Oxooctanoyl-[acp] + NADPH + H+ (R04536, EC 2.3.1.85). Catalysed by fatty acid synthase, animal type: 105318687, 105334039, 105338805.
Step 11: (3R)-3-Hydroxyoctanoyl-[acyl-carrier protein] => trans-Oct-2-enoyl-[acp]. (3R)-3-Hydroxyoctanoyl-[acyl-carrier protein] <=> trans-Oct-2-enoyl-[acp] + H2O (R04537, EC 2.3.1.85, 4.2.1.-). Catalysed by fatty acid synthase, animal type: 105318687, 105334039, 105338805; 3-hydroxyacyl-thioester dehydratase, animal type: 105340412.
Step 12: trans-Oct-2-enoyl-[acp] => Octanoyl-[acp]. Octanoyl-[acp] + NADP+ <=> trans-Oct-2-enoyl-[acp] + NADPH + H+ (R04959, EC 2.3.1.85, 1.3.1.-). Catalysed by fatty acid synthase, animal type: 105318687, 105334039, 105338805; mitochondrial enoyl-[acyl-carrier protein] reductase / trans-2-enoyl-CoA reductase: 105348492.
Step 13: Octanoyl-[acp] + Malonyl-[acyl-carrier protein] => 3-Oxodecanoyl-[acp]. Octanoyl-[acp] + Malonyl-[acyl-carrier protein] <=> 3-Oxodecanoyl-[acp] + CO2 + Acyl-carrier protein (R04960, EC 2.3.1.179, 2.3.1.85). Catalysed by fatty acid synthase, animal type: 105318687, 105334039, 105338805; 3-oxoacyl-[acyl-carrier-protein] synthase II: 105333760.
Step 14: 3-Oxodecanoyl-[acp] => (3R)-3-Hydroxydecanoyl-[acyl-carrier protein]. (3R)-3-Hydroxydecanoyl-[acyl-carrier protein] + NADP+ <=> 3-Oxodecanoyl-[acp] + NADPH (R04534, EC 2.3.1.85). Catalysed by fatty acid synthase, animal type: 105318687, 105334039, 105338805.
Step 15: (3R)-3-Hydroxydecanoyl-[acyl-carrier protein] => trans-Dec-2-enoyl-[acp]. (3R)-3-Hydroxydecanoyl-[acyl-carrier protein] <=> trans-Dec-2-enoyl-[acp] + H2O (R04535, EC 2.3.1.85, 4.2.1.-). Catalysed by fatty acid synthase, animal type: 105318687, 105334039, 105338805; 3-hydroxyacyl-thioester dehydratase, animal type: 105340412.
Step 16: trans-Dec-2-enoyl-[acp] => Decanoyl-[acp]. Decanoyl-[acp] + NADP+ <=> trans-Dec-2-enoyl-[acp] + NADPH + H+ (R04962, EC 2.3.1.85, 1.3.1.-). Catalysed by fatty acid synthase, animal type: 105318687, 105334039, 105338805; mitochondrial enoyl-[acyl-carrier protein] reductase / trans-2-enoyl-CoA reductase: 105348492.
Step 17: Decanoyl-[acp] + Malonyl-[acyl-carrier protein] => 3-Oxododecanoyl-[acp]. Decanoyl-[acp] + Malonyl-[acyl-carrier protein] <=> 3-Oxododecanoyl-[acp] + CO2 + Acyl-carrier protein (R04963, EC 2.3.1.179, 2.3.1.85). Catalysed by fatty acid synthase, animal type: 105318687, 105334039, 105338805; 3-oxoacyl-[acyl-carrier-protein] synthase II: 105333760.
Step 18: 3-Oxododecanoyl-[acp] => (3R)-3-Hydroxydodecanoyl-[acyl-carrier protein]. (3R)-3-Hydroxydodecanoyl-[acyl-carrier protein] + NADP+ <=> 3-Oxododecanoyl-[acp] + NADPH + H+ (R04964, EC 2.3.1.85). Catalysed by fatty acid synthase, animal type: 105318687, 105334039, 105338805.
Step 19: (3R)-3-Hydroxydodecanoyl-[acyl-carrier protein] => trans-Dodec-2-enoyl-[acp]. (3R)-3-Hydroxydodecanoyl-[acyl-carrier protein] <=> trans-Dodec-2-enoyl-[acp] + H2O (R04965, EC 2.3.1.85, 4.2.1.-). Catalysed by fatty acid synthase, animal type: 105318687, 105334039, 105338805; 3-hydroxyacyl-thioester dehydratase, animal type: 105340412.
Step 20: trans-Dodec-2-enoyl-[acp] => Dodecanoyl-[acyl-carrier protein]. Dodecanoyl-[acyl-carrier protein] + NADP+ <=> trans-Dodec-2-enoyl-[acp] + NADPH + H+ (R04725, EC 2.3.1.85, 1.3.1.-). Catalysed by fatty acid synthase, animal type: 105318687, 105334039, 105338805; mitochondrial enoyl-[acyl-carrier protein] reductase / trans-2-enoyl-CoA reductase: 105348492.
Step 21: Dodecanoyl-[acyl-carrier protein] + Malonyl-[acyl-carrier protein] => 3-Oxotetradecanoyl-[acp]. Dodecanoyl-[acyl-carrier protein] + Malonyl-[acyl-carrier protein] <=> 3-Oxotetradecanoyl-[acp] + CO2 + Acyl-carrier protein (R04726, EC 2.3.1.179, 2.3.1.85). Catalysed by fatty acid synthase, animal type: 105318687, 105334039, 105338805; 3-oxoacyl-[acyl-carrier-protein] synthase II: 105333760.
Step 22: 3-Oxotetradecanoyl-[acp] => (3R)-3-Hydroxytetradecanoyl-[acyl-carrier protein]. (3R)-3-Hydroxytetradecanoyl-[acyl-carrier protein] + NADP+ <=> 3-Oxotetradecanoyl-[acp] + NADPH + H+ (R04566, EC 2.3.1.85). Catalysed by fatty acid synthase, animal type: 105318687, 105334039, 105338805.
Step 23: (3R)-3-Hydroxytetradecanoyl-[acyl-carrier protein] => trans-Tetradec-2-enoyl-[acp]. (3R)-3-Hydroxytetradecanoyl-[acyl-carrier protein] <=> trans-Tetradec-2-enoyl-[acp] + H2O (R04568, EC 2.3.1.85, 4.2.1.-). Catalysed by fatty acid synthase, animal type: 105318687, 105334039, 105338805; 3-hydroxyacyl-thioester dehydratase, animal type: 105340412.
Step 24: trans-Tetradec-2-enoyl-[acp] => Tetradecanoyl-[acp]. Tetradecanoyl-[acp] + NADP+ <=> trans-Tetradec-2-enoyl-[acp] + NADPH + H+ (R04967, EC 2.3.1.85, 1.3.1.-). Catalysed by fatty acid synthase, animal type: 105318687, 105334039, 105338805; mitochondrial enoyl-[acyl-carrier protein] reductase / trans-2-enoyl-CoA reductase: 105348492.
Step 25: Tetradecanoyl-[acp] + Malonyl-[acyl-carrier protein] => 3-Oxohexadecanoyl-[acp]. Tetradecanoyl-[acp] + Malonyl-[acyl-carrier protein] <=> 3-Oxohexadecanoyl-[acp] + CO2 + Acyl-carrier protein (R04968, EC 2.3.1.179, 2.3.1.85). Catalysed by fatty acid synthase, animal type: 105318687, 105334039, 105338805; 3-oxoacyl-[acyl-carrier-protein] synthase II: 105333760.
Step 26: 3-Oxohexadecanoyl-[acp] => (3R)-3-Hydroxypalmitoyl-[acyl-carrier protein]. (3R)-3-Hydroxypalmitoyl-[acyl-carrier protein] + NADP+ <=> 3-Oxohexadecanoyl-[acp] + NADPH + H+ (R04543, EC 2.3.1.85). Catalysed by fatty acid synthase, animal type: 105318687, 105334039, 105338805.
Step 27: (3R)-3-Hydroxypalmitoyl-[acyl-carrier protein] => trans-Hexadec-2-enoyl-[acp]. (3R)-3-Hydroxypalmitoyl-[acyl-carrier protein] <=> trans-Hexadec-2-enoyl-[acp] + H2O (R04544, EC 2.3.1.85, 4.2.1.-). Catalysed by fatty acid synthase, animal type: 105318687, 105334039, 105338805; 3-hydroxyacyl-thioester dehydratase, animal type: 105340412.
Step 28: trans-Hexadec-2-enoyl-[acp] => Hexadecanoyl-[acp]. Hexadecanoyl-[acp] + NADP+ <=> trans-Hexadec-2-enoyl-[acp] + NADPH + H+ (R04970, EC 2.3.1.85, 1.3.1.-). Catalysed by fatty acid synthase, animal type: 105318687, 105334039, 105338805; mitochondrial enoyl-[acyl-carrier protein] reductase / trans-2-enoyl-CoA reductase: 105348492.

[beta-Oxidation (module M00087, complete in this genome)]
Step 1: Palmitoyl-CoA => trans-Hexadec-2-enoyl-CoA. Palmitoyl-CoA + FAD <=> trans-Hexadec-2-enoyl-CoA + FADH2 (R01279, EC 1.3.3.6, 1.3.8.7, 1.3.8.8, 1.3.8.9). Catalysed by acyl-CoA oxidase: 105319409, 105325279, 105330585, 105339789, 105346656; acyl-CoA dehydrogenase: 105321895; long-chain-acyl-CoA dehydrogenase: 105333437, 117687133; very long chain acyl-CoA dehydrogenase: 105344745.
Step 2: trans-Hexadec-2-enoyl-CoA <=> (S)-3-Hydroxyhexadecanoyl-CoA. (S)-3-Hydroxyhexadecanoyl-CoA <=> trans-Hexadec-2-enoyl-CoA + H2O (R04738, EC 4.2.1.17). Catalysed by enoyl-CoA hydratase: 105341094; enoyl-CoA hydratase / 3-hydroxyacyl-CoA dehydrogenase / 3,2-trans-enoyl-CoA isomerase: 105343896, 117683556; enoyl-CoA hydratase / long-chain 3-hydroxyacyl-CoA dehydrogenase: 105342066.
Step 3: (S)-3-Hydroxyhexadecanoyl-CoA <=> 3-Oxopalmitoyl-CoA. (S)-3-Hydroxyhexadecanoyl-CoA + NAD+ <=> 3-Oxopalmitoyl-CoA + NADH + H+ (R04737, EC 1.1.1.211, 1.1.1.35). Catalysed by 3-hydroxyacyl-CoA dehydrogenase: 105348652; enoyl-CoA hydratase / 3-hydroxyacyl-CoA dehydrogenase / 3,2-trans-enoyl-CoA isomerase: 105343896, 117683556; enoyl-CoA hydratase / long-chain 3-hydroxyacyl-CoA dehydrogenase: 105342066.
Step 4: 3-Oxopalmitoyl-CoA <=> Tetradecanoyl-CoA + Acetyl-CoA. Tetradecanoyl-CoA + Acetyl-CoA <=> CoA + 3-Oxopalmitoyl-CoA (R03991, EC 2.3.1.16). Catalysed by acetyl-CoA acyltransferase 2: 105320064; acetyl-CoA acyltransferase: 105342065; acetyl-CoA acyltransferase 1: 105319875.
Step 5: Tetradecanoyl-CoA => trans-Tetradec-2-enoyl-CoA. Tetradecanoyl-CoA + FAD <=> trans-Tetradec-2-enoyl-CoA + FADH2 (R03990, EC 1.3.3.6, 1.3.8.7, 1.3.8.8, 1.3.8.9). Catalysed by acyl-CoA oxidase: 105319409, 105325279, 105330585, 105339789, 105346656; acyl-CoA dehydrogenase: 105321895; long-chain-acyl-CoA dehydrogenase: 105333437, 117687133; very long chain acyl-CoA dehydrogenase: 105344745.
Step 6: trans-Tetradec-2-enoyl-CoA <=> (S)-3-Hydroxytetradecanoyl-CoA. (S)-3-Hydroxytetradecanoyl-CoA <=> trans-Tetradec-2-enoyl-CoA + H2O (R04740, EC 4.2.1.17). Catalysed by enoyl-CoA hydratase: 105341094; enoyl-CoA hydratase / 3-hydroxyacyl-CoA dehydrogenase / 3,2-trans-enoyl-CoA isomerase: 105343896, 117683556; enoyl-CoA hydratase / long-chain 3-hydroxyacyl-CoA dehydrogenase: 105342066.
Step 7: (S)-3-Hydroxytetradecanoyl-CoA <=> 3-Oxotetradecanoyl-CoA. (S)-3-Hydroxytetradecanoyl-CoA + NAD+ <=> 3-Oxotetradecanoyl-CoA + NADH (R04739, EC 1.1.1.211, 1.1.1.35). Catalysed by 3-hydroxyacyl-CoA dehydrogenase: 105348652; enoyl-CoA hydratase / 3-hydroxyacyl-CoA dehydrogenase / 3,2-trans-enoyl-CoA isomerase: 105343896, 117683556; enoyl-CoA hydratase / long-chain 3-hydroxyacyl-CoA dehydrogenase: 105342066.
Step 8: 3-Oxotetradecanoyl-CoA <=> Lauroyl-CoA + Acetyl-CoA. Lauroyl-CoA + Acetyl-CoA <=> CoA + 3-Oxotetradecanoyl-CoA (R03858, EC 2.3.1.16). Catalysed by acetyl-CoA acyltransferase 2: 105320064; acetyl-CoA acyltransferase: 105342065; acetyl-CoA acyltransferase 1: 105319875.
Step 9: Lauroyl-CoA => 2-trans-Dodecenoyl-CoA. Lauroyl-CoA + FAD <=> 2-trans-Dodecenoyl-CoA + FADH2 (R03857, EC 1.3.3.6, 1.3.8.7, 1.3.8.8). Catalysed by acyl-CoA oxidase: 105319409, 105325279, 105330585, 105339789, 105346656; acyl-CoA dehydrogenase: 105321895; long-chain-acyl-CoA dehydrogenase: 105333437, 117687133.
Step 10: 2-trans-Dodecenoyl-CoA <=> (S)-3-Hydroxydodecanoyl-CoA. (S)-3-Hydroxydodecanoyl-CoA <=> 2-trans-Dodecenoyl-CoA + H2O (R04170, EC 4.2.1.17). Catalysed by enoyl-CoA hydratase: 105341094; enoyl-CoA hydratase / 3-hydroxyacyl-CoA dehydrogenase / 3,2-trans-enoyl-CoA isomerase: 105343896, 117683556; enoyl-CoA hydratase / long-chain 3-hydroxyacyl-CoA dehydrogenase: 105342066.
Step 11: (S)-3-Hydroxydodecanoyl-CoA <=> 3-Oxododecanoyl-CoA. (S)-3-Hydroxydodecanoyl-CoA + NAD+ <=> 3-Oxododecanoyl-CoA + NADH + H+ (R04741, EC 1.1.1.211, 1.1.1.35). Catalysed by 3-hydroxyacyl-CoA dehydrogenase: 105348652; enoyl-CoA hydratase / 3-hydroxyacyl-CoA dehydrogenase / 3,2-trans-enoyl-CoA isomerase: 105343896, 117683556; enoyl-CoA hydratase / long-chain 3-hydroxyacyl-CoA dehydrogenase: 105342066.
Step 12: 3-Oxododecanoyl-CoA <=> Decanoyl-CoA + Acetyl-CoA. Decanoyl-CoA + Acetyl-CoA <=> CoA + 3-Oxododecanoyl-CoA (R04742, EC 2.3.1.16). Catalysed by acetyl-CoA acyltransferase 2: 105320064; acetyl-CoA acyltransferase: 105342065; acetyl-CoA acyltransferase 1: 105319875.
Step 13: Decanoyl-CoA => trans-Dec-2-enoyl-CoA. Decanoyl-CoA + FAD <=> trans-Dec-2-enoyl-CoA + FADH2 (R04754, EC 1.3.3.6, 1.3.8.7, 1.3.8.8). Catalysed by acyl-CoA oxidase: 105319409, 105325279, 105330585, 105339789, 105346656; acyl-CoA dehydrogenase: 105321895; long-chain-acyl-CoA dehydrogenase: 105333437, 117687133.
Step 14: trans-Dec-2-enoyl-CoA <=> (S)-Hydroxydecanoyl-CoA. (S)-Hydroxydecanoyl-CoA <=> trans-Dec-2-enoyl-CoA + H2O (R04744, EC 4.2.1.17). Catalysed by enoyl-CoA hydratase: 105341094; enoyl-CoA hydratase / 3-hydroxyacyl-CoA dehydrogenase / 3,2-trans-enoyl-CoA isomerase: 105343896, 117683556; enoyl-CoA hydratase / long-chain 3-hydroxyacyl-CoA dehydrogenase: 105342066.
Step 15: (S)-Hydroxydecanoyl-CoA <=> 3-Oxodecanoyl-CoA. (S)-Hydroxydecanoyl-CoA + NAD+ <=> 3-Oxodecanoyl-CoA + NADH + H+ (R04743, EC 1.1.1.211, 1.1.1.35). Catalysed by 3-hydroxyacyl-CoA dehydrogenase: 105348652; enoyl-CoA hydratase / 3-hydroxyacyl-CoA dehydrogenase / 3,2-trans-enoyl-CoA isomerase: 105343896, 117683556; enoyl-CoA hydratase / long-chain 3-hydroxyacyl-CoA dehydrogenase: 105342066.
Step 16: 3-Oxodecanoyl-CoA <=> Octanoyl-CoA + Acetyl-CoA. Octanoyl-CoA + Acetyl-CoA <=> CoA + 3-Oxodecanoyl-CoA (R03778, EC 2.3.1.16). Catalysed by acetyl-CoA acyltransferase 2: 105320064; acetyl-CoA acyltransferase: 105342065; acetyl-CoA acyltransferase 1: 105319875.
Step 17: Octanoyl-CoA => trans-Oct-2-enoyl-CoA. Octanoyl-CoA + FAD <=> trans-Oct-2-enoyl-CoA + FADH2 (R03777, EC 1.3.3.6, 1.3.8.7, 1.3.8.8). Catalysed by acyl-CoA oxidase: 105319409, 105325279, 105330585, 105339789, 105346656; acyl-CoA dehydrogenase: 105321895; long-chain-acyl-CoA dehydrogenase: 105333437, 117687133.
Step 18: trans-Oct-2-enoyl-CoA <=> (S)-3-Hydroxyoctanoyl-CoA. (S)-3-Hydroxyoctanoyl-CoA <=> trans-Oct-2-enoyl-CoA + H2O (R04746, EC 4.2.1.17). Catalysed by enoyl-CoA hydratase: 105341094; enoyl-CoA hydratase / 3-hydroxyacyl-CoA dehydrogenase / 3,2-trans-enoyl-CoA isomerase: 105343896, 117683556; enoyl-CoA hydratase / long-chain 3-hydroxyacyl-CoA dehydrogenase: 105342066.
Step 19: (S)-3-Hydroxyoctanoyl-CoA <=> 3-Oxooctanoyl-CoA. (S)-3-Hydroxyoctanoyl-CoA + NAD+ <=> 3-Oxooctanoyl-CoA + NADH + H+ (R04745, EC 1.1.1.211, 1.1.1.35). Catalysed by 3-hydroxyacyl-CoA dehydrogenase: 105348652; enoyl-CoA hydratase / 3-hydroxyacyl-CoA dehydrogenase / 3,2-trans-enoyl-CoA isomerase: 105343896, 117683556; enoyl-CoA hydratase / long-chain 3-hydroxyacyl-CoA dehydrogenase: 105342066.
Step 20: 3-Oxooctanoyl-CoA <=> Hexanoyl-CoA + Acetyl-CoA. Hexanoyl-CoA + Acetyl-CoA <=> CoA + 3-Oxooctanoyl-CoA (R04747, EC 2.3.1.16). Catalysed by acetyl-CoA acyltransferase 2: 105320064; acetyl-CoA acyltransferase: 105342065; acetyl-CoA acyltransferase 1: 105319875.
Step 21: Hexanoyl-CoA => trans-Hex-2-enoyl-CoA. Hexanoyl-CoA + FAD <=> trans-Hex-2-enoyl-CoA + FADH2 (R04751, EC 1.3.3.6, 1.3.8.1, 1.3.8.5, 1.3.8.7, 1.3.8.8). Catalysed by acyl-CoA oxidase: 105319409, 105325279, 105330585, 105339789, 105346656; butyryl-CoA dehydrogenase: 105344312; acyl-CoA dehydrogenase: 105321895; long-chain-acyl-CoA dehydrogenase: 105333437, 117687133; short-chain 2-methylacyl-CoA dehydrogenase: 105329007.
Step 22: trans-Hex-2-enoyl-CoA <=> (S)-Hydroxyhexanoyl-CoA. (S)-Hydroxyhexanoyl-CoA <=> trans-Hex-2-enoyl-CoA + H2O (R04749, EC 4.2.1.17). Catalysed by enoyl-CoA hydratase: 105341094; enoyl-CoA hydratase / 3-hydroxyacyl-CoA dehydrogenase / 3,2-trans-enoyl-CoA isomerase: 105343896, 117683556; enoyl-CoA hydratase / long-chain 3-hydroxyacyl-CoA dehydrogenase: 105342066.
Step 23: (S)-Hydroxyhexanoyl-CoA <=> 3-Oxohexanoyl-CoA. (S)-Hydroxyhexanoyl-CoA + NAD+ <=> 3-Oxohexanoyl-CoA + NADH + H+ (R04748, EC 1.1.1.211, 1.1.1.35). Catalysed by 3-hydroxyacyl-CoA dehydrogenase: 105348652; enoyl-CoA hydratase / 3-hydroxyacyl-CoA dehydrogenase / 3,2-trans-enoyl-CoA isomerase: 105343896, 117683556; enoyl-CoA hydratase / long-chain 3-hydroxyacyl-CoA dehydrogenase: 105342066.
